Cofactor and Prosthetic Group Biosynthesis,  Pyrroloquinoline quinone biosynthesis in an organism or community that the file does not name
Subsystem of iJN1463 (areias03/tmCOM), a genome-scale metabolic model of an organism or community that the file does not name. It holds 6 reactions.
The model file names no subsystems; reactions are grouped by the subsystem or pathway that their identifiers have in BiGG, VMH, KEGG or MetaCyc, so a group may be only a fragment of its pathway.

reaction | equation | compartment | EC | gene rule | PMID
Peptide pqqA ligase  glutamate tyrosine ligase | Peptide pqqA from Pseudomonas putida MWTKPAYTDLRIGFEVTMYFANR → 2 H+ + Peptide pqqA from pseudomonas cycled | cytosol | - | - | -
PqqF endopeptidase | 4 H2O + Peptide pqqA from pseudomonas cycled → 2 amino 4 5 2 amino 2 carboxylatoethyl 2 hydroxyphenylpentanedioate + Tripeptide derivated from pqq biosynthesis | cytosol | - | - | -
Pyrroloquinolone quinone biosynthesis  3pqq | 2 amino 4 5 2 amino 2 carboxylatoethyl 2 hydroxyphenylpentanedioate ⇌ 2 amino 4 3 2 amino 2 carboxylatoethyl 6 oxocyclohexa 1 4 dien 1 ylpentanedioate | cytosol | - | - | -
Pyrroloquinoline quinone biosynthesis  2pqq | 2 amino 4 3 2 amino 2 carboxylatoethyl 6 oxocyclohexa 1 4 dien 1 ylpentanedioate ⇌ 6 2 amino 2 carboxylatoethyl 1 2 3 4 tetrahydroquinoline 2 4 dicarboxylate + H2O | cytosol | - | - | -
Pyrroloquinoline quinone biosynthesis  1pqq | 6 2 amino 2 carboxylatoethyl 1 2 3 4 tetrahydroquinoline 2 4 dicarboxylate + O2 ⇌ 6 2 amino 2 carboxylatoethyl 7 hydroxy 8 oxo 1 2 3 4 7 8 hexahydroquinoline 2 4 dicarboxylate | cytosol | - | - | -
Pyrroloquinoline quinone synthase | 6 2 amino 2 carboxylatoethyl 7 hydroxy 8 oxo 1 2 3 4 7 8 hexahydroquinoline 2 4 dicarboxylate + 3 O2 ⇌ 2 Hydrogen peroxide + 2 H2O + Reduced pyrroloquinoline-quinone | cytosol | - | - | -